N10-formyl-tetrahydrofolate biosynthesis in an organism or community that the file does not name
Subsystem of B_producta (DriesClose/Validation-PaRMMoSaHN), a genome-scale metabolic model of an organism or community that the file does not name. It holds 15 reactions and 6 genes.

1. 5-Methyltetrahydrofolate:L-homocysteine S-methyltransferase (rxn00693_c0), EC 2.1.1.13
   Homocysteine + 5-Methyltetrahydrofolate => L-Methionine + Tetrahydrofolate  (cytosol)
   KEGG R00946; MetaNetX MNXR101481

2. 5,6,7,8-Tetrahydrofolate:NAD+ oxidoreductase (rxn00684_c0), EC 1.5.1.3, 1.5.1.4
   NAD + Tetrahydrofolate <=> H+ + NADH + Dihydrofolate  (cytosol)
   Genes: OCPOBL_25660
   KEGG R00936; MetaNetX MNXR97402

3. 5,6,7,8-Tetrahydrofolate:NADP+ oxidoreductase (rxn00686_c0), EC 1.5.1.3, 1.5.1.4
   NADP + Tetrahydrofolate <=> H+ + NADPH + Dihydrofolate  (cytosol)
   Genes: OCPOBL_25660
   KEGG R00939; MetaNetX MNXR97401

4. Dihydrofolate:NAD+ oxidoreductase (rxn01601_c0), EC 1.5.1.3, 1.5.1.4
   NAD + Dihydrofolate <=> H+ + NADH + Folate  (cytosol)
   Genes: OCPOBL_25660
   KEGG R02235; MetaNetX MNXR97399

5. Dihydrofolate:NADP+ oxidoreductase (rxn01602_c0), EC 1.5.1.3, 1.5.1.4
   H+ + NADPH + Folate => NADP + Dihydrofolate  (cytosol)
   Genes: OCPOBL_25660
   KEGG R02236; MetaNetX MNXR97400

6. 5,6,7,8-tetrahydrofolate:NADP+ oxidoreductase (rxn12649_c0), EC 1.5.1.3, 1.5.1.4
   2 H+ + 2 NADPH + Folate => 2 NADP + Tetrahydrofolate  (cytosol)
   Genes: OCPOBL_25660
   KEGG R00940; MetaNetX MNXR104810

7. 5,10-Methylenetetrahydrofolate:glycine hydroxymethyltransferase (rxn00692_c0), EC 2.1.2.1
   H2O + Glycine + 5-10-Methylenetetrahydrofolate <=> L-Serine + Tetrahydrofolate  (cytosol)
   Genes: OCPOBL_23760 or OCPOBL_26930
   KEGG R00945; MetaNetX MNXR100142

8. 5,10-methylenetetrahydromethanopterin:glycine hydroxymethyltransferase (rxn15964_c0), EC 2.1.2.1
   L-Serine + H4MPT => H2O + Glycine + 5,10-Methylenetetrahydromethanopterin  (cytosol)
   Genes: OCPOBL_23760 or OCPOBL_26930 Closed in the default model.

9. TMDSf (rxn11007_c0), EC 2.1.1.45
   5-10-Methylenetetrahydrofolate + dUMP + FMNH2 <=> H+ + FMN + Tetrahydrofolate + dTMP  (cytosol)
   Genes: OCPOBL_25655

10. 5,6,7,8-Tetrahydrofolate:NAD+ oxidoreductase (rxn14120_c0), EC 1.5.1.3, 1.5.1.4
   2 H+ + 2 NADH + Folate => 2 NAD + Tetrahydrofolate  (cytosol)
   Genes: OCPOBL_25660
   KEGG R00937; MetaNetX MNXR104809

11. 5,10-methylenetetrahydrofolate:NADP+ oxidoreductase (rxn00907_c0), EC 1.5.1.5
   NADP + 5-10-Methylenetetrahydrofolate <=> NADPH + 5-10-Methenyltetrahydrofolate  (cytosol)
   Genes: OCPOBL_05590
   KEGG R01220; MetaNetX MNXR101749

12. 5,10-Methenyltetrahydrofolate 5-hydrolase(decyclizing) (rxn01211_c0), EC 3.5.4.9
   H2O + 5-10-Methenyltetrahydrofolate <=> H+ + 10-Formyltetrahydrofolate  (cytosol)
   Genes: OCPOBL_05590
   KEGG R01655; MetaNetX MNXR101748

13. 5,10-Methylenetetrahydrofolate:dUMP C-methyltransferase (rxn01520_c0), EC 2.1.1.45
   5-10-Methylenetetrahydrofolate + dUMP => Dihydrofolate + dTMP  (cytosol)
   Genes: OCPOBL_25655
   KEGG R02101; MetaNetX MNXR104889

14. 5-Formyltetrahydrofolate cyclo-ligase (ADP-forming) (rxn01653_c0), EC 6.3.3.2
   ATP + 5-Formyltetrahydrofolate => Phosphate + ADP + 5-10-Methenyltetrahydrofolate  (cytosol)
   Genes: OCPOBL_11365
   KEGG R02301; MetaNetX MNXR99668

15. 5-methyltetrahydropteroyltri-L-glutamate:L-selenohomocysteine Se-methyltransferase (rxn16206_c0), EC 2.1.1.13
   5-Methyltetrahydropteroyltri-L-glutamate + Selenohomocysteine <=> Tetrahydropteroyltri-L-glutamate + Selenomethionine  (cytosol)

Genes: OCPOBL_25660, OCPOBL_23760, OCPOBL_26930, OCPOBL_05590, OCPOBL_25655, OCPOBL_11365